Citrate cycle (TCA cycle) in Sporocytophaga myxococcoides
Subsystem of 153721.0 (lanl/friendlyNets), a genome-scale metabolic model of Sporocytophaga myxococcoides. It holds 12 reactions and 14 genes.
The model file names no subsystems; reactions are grouped by the subsystem or pathway that their identifiers have in BiGG, VMH, KEGG or MetaCyc, so a group may be only a fragment of its pathway.

1. Pyruvate:carbon-dioxide ligase (ADP-forming), EC 6.4.1.1
   ATP + Pyruvate + H2CO3 -> ADP + Phosphate + Oxaloacetate + H+  (cytosol)
   Genes: GAL87465.1 or GAL83965.1

2. (S)-malate:NAD+ oxidoreductase, EC 1.1.1.299, 1.1.1.37
   L-Malate + NAD <-> NADH + Oxaloacetate + H+  (cytosol)
   Genes: GAL87551.1 or GAL86956.1

3. acetyl-CoA:oxaloacetate C-acetyltransferase (thioester-hydrolysing), EC 2.3.3.1, 2.3.3.16, 2.3.3.3
   H2O + Acetyl-CoA + Oxaloacetate -> CoA + H+ + Citrate  (cytosol)
   Genes: GAL83578.1

4. citrate hydro-lyase (cis-aconitate-forming), EC 4.2.1.3, 4.2.1.4
   Citrate <-> H2O + cis-Aconitate  (cytosol)
   Genes: GAL87533.1 or GAL87673.1 or GAL87534.1

5. isocitrate hydro-lyase (cis-aconitate-forming), EC 4.2.1.3
   Isocitrate <-> cis-Aconitate + H2O  (cytosol)
   Genes: GAL87533.1 or GAL87673.1 or GAL87534.1

6. Succinate:CoA ligase (ADP-forming), EC 6.2.1.5
   ATP + CoA + Succinate -> ADP + Phosphate + Succinyl-CoA  (cytosol)
   Genes: GAL82842.1 and GAL87761.1

7. succinyl-CoA:enzyme N6-(dihydrolipoyl)lysine S-succinyltransferase, EC 2.3.1.61
   Succinyl-CoA + Dihydrolipoamide <-> CoA + S-Succinyldihydrolipoamide  (cytosol)
   Genes: GAL84815.1

8. 3-Carboxy-1-hydroxypropyl-ThPP:lipoamde, EC 1.2.4.2
   3-Carboxy-1-hydroxypropyl-ThPP + Lipoamide <-> S-Succinyldihydrolipoamide + TPP  (cytosol)
   Genes: GAL84814.1

9. 2-Oxoglutarate:Thiamin diphosphate 2-oxidoreductase(decarboxylating, EC 1.2.4.2
   2-Oxoglutarate + TPP + H+ -> CO2 + 3-Carboxy-1-hydroxypropyl-ThPP  (cytosol)
   Genes: GAL84814.1

10. (S)-malate hydro-lyase (fumarate-forming), EC 4.2.1.2
   L-Malate <-> H2O + Fumarate  (cytosol)
   Genes: GAL87178.1

11. Isocitrate:NADP+ oxidoreductase (decarboxylating), EC 1.1.1.42
   Isocitrate + NADP <-> NADPH + H+ + Oxalosuccinate  (cytosol)
   Genes: GAL82883.1

12. oxalosuccinate carboxy-lyase (2-oxoglutarate-forming), EC 1.1.1.42, 4.1.1.-
   Oxalosuccinate + H+ -> 2-Oxoglutarate + CO2  (cytosol)
   Genes: GAL82883.1

Genes: GAL82883.1, GAL84814.1, GAL87465.1, GAL83965.1, GAL84815.1, GAL87551.1, GAL86956.1, GAL82842.1, GAL87761.1, GAL87178.1, GAL87533.1, GAL87673.1, GAL87534.1, GAL83578.1